One subsystem of ecModel_batch (SysBioChalmers/EnzymeConstrained_humanModels), a genome-scale metabolic model of Homo sapiens: 221 reactions and 20 genes (part 2 of 2).

reaction | equation | compartment | EC | gene rule | PMID
(No3) | 2.0032e-07 prot_P06865 [extracellular] + pmet_HMR_7402 [lysosome] -> keratan sulfate I, degradation product 23 [lysosome] + N-acetylglucosamine [lysosome] | several | - | HEXA | -
(arm) | 2 H2O + keratan sulfate I, degradation product 21 -> pmet_HMR_7403 | lysosome | - | HEXB or HEXD or HEXA | -
(No1) | 2.0032e-07 prot_P07686 [extracellular] + pmet_HMR_7403 [lysosome] -> H+ [lysosome] + keratan sulfate I, degradation product 23 [lysosome] + N-acetylglucosamine [lysosome] + sulfate [lysosome] | several | - | HEXB | -
(No2) | 2.0032e-07 prot_Q8WVB3 [extracellular] + pmet_HMR_7403 [lysosome] -> H+ [lysosome] + keratan sulfate I, degradation product 23 [lysosome] + N-acetylglucosamine [lysosome] + sulfate [lysosome] | several | - | HEXD | -
(No3) | 2.0032e-07 prot_P06865 [extracellular] + pmet_HMR_7403 [lysosome] -> H+ [lysosome] + keratan sulfate I, degradation product 23 [lysosome] + N-acetylglucosamine [lysosome] + sulfate [lysosome] | several | - | HEXA | -
(No2) | 1.5632e-07 prot_P16278 [extracellular] + 1.5632e-07 prot_P10619 [extracellular] + 1.5632e-07 prot_Q99519 [extracellular] + 1.5632e-07 prot_P34059 [extracellular] + pmet_HMR_7400 [lysosome] -> galactose [lysosome] + keratan sulfate I, degradation product 21 [lysosome] | several | - | NEU1 | -
(No2) | 2.0032e-07 prot_Q8WVB3 [extracellular] + pmet_HMR_7399 [lysosome] -> keratan sulfate I, degradation product 20 [lysosome] + N-acetylglucosamine [lysosome] | several | - | HEXD | -
(No3) | 2.0032e-07 prot_P06865 [extracellular] + pmet_HMR_7399 [lysosome] -> keratan sulfate I, degradation product 20 [lysosome] + N-acetylglucosamine [lysosome] | several | - | HEXA | -
(arm) | 2 H2O + keratan sulfate I, degradation product 18 -> pmet_HMR_7398 | lysosome | - | HEXB or HEXD or HEXA | -
(No1) | 2.0032e-07 prot_P07686 [extracellular] + pmet_HMR_7398 [lysosome] -> H+ [lysosome] + keratan sulfate I, degradation product 20 [lysosome] + N-acetylglucosamine [lysosome] + sulfate [lysosome] | several | - | HEXB | -
(No2) | 2.0032e-07 prot_Q8WVB3 [extracellular] + pmet_HMR_7398 [lysosome] -> H+ [lysosome] + keratan sulfate I, degradation product 20 [lysosome] + N-acetylglucosamine [lysosome] + sulfate [lysosome] | several | - | HEXD | -
(No3) | 2.0032e-07 prot_P06865 [extracellular] + pmet_HMR_7398 [lysosome] -> H+ [lysosome] + keratan sulfate I, degradation product 20 [lysosome] + N-acetylglucosamine [lysosome] + sulfate [lysosome] | several | - | HEXA | -
(No2) | 1.5632e-07 prot_P16278 [extracellular] + 1.5632e-07 prot_P10619 [extracellular] + 1.5632e-07 prot_Q99519 [extracellular] + 1.5632e-07 prot_P34059 [extracellular] + pmet_HMR_7396 [lysosome] -> galactose [lysosome] + keratan sulfate I, degradation product 18 [lysosome] | several | - | NEU1 | -
(No2) | 2.0032e-07 prot_Q8WVB3 [extracellular] + pmet_HMR_7394 [lysosome] -> keratan sulfate I, degradation product 17 [lysosome] + N-acetylglucosamine [lysosome] | several | - | HEXD | -
(No3) | 2.0032e-07 prot_P06865 [extracellular] + pmet_HMR_7394 [lysosome] -> keratan sulfate I, degradation product 17 [lysosome] + N-acetylglucosamine [lysosome] | several | - | HEXA | -
(arm) | 2 H2O + keratan sulfate I, degradation product 15 -> pmet_HMR_7395 | lysosome | - | HEXB or HEXD or HEXA | -
(No1) | 2.0032e-07 prot_P07686 [extracellular] + pmet_HMR_7395 [lysosome] -> H+ [lysosome] + keratan sulfate I, degradation product 17 [lysosome] + N-acetylglucosamine [lysosome] + sulfate [lysosome] | several | - | HEXB | -
(No2) | 2.0032e-07 prot_Q8WVB3 [extracellular] + pmet_HMR_7395 [lysosome] -> H+ [lysosome] + keratan sulfate I, degradation product 17 [lysosome] + N-acetylglucosamine [lysosome] + sulfate [lysosome] | several | - | HEXD | -
(No3) | 2.0032e-07 prot_P06865 [extracellular] + pmet_HMR_7395 [lysosome] -> H+ [lysosome] + keratan sulfate I, degradation product 17 [lysosome] + N-acetylglucosamine [lysosome] + sulfate [lysosome] | several | - | HEXA | -
(No2) | 1.5632e-07 prot_P16278 [extracellular] + 1.5632e-07 prot_P10619 [extracellular] + 1.5632e-07 prot_Q99519 [extracellular] + 1.5632e-07 prot_P34059 [extracellular] + pmet_HMR_7392 [lysosome] -> galactose [lysosome] + keratan sulfate I, degradation product 15 [lysosome] | several | - | NEU1 | -
(No2) | 2.0032e-07 prot_Q8WVB3 [extracellular] + pmet_HMR_7390 [lysosome] -> keratan sulfate I, degradation product 14 [lysosome] + N-acetylglucosamine [lysosome] | several | - | HEXD | -
(No3) | 2.0032e-07 prot_P06865 [extracellular] + pmet_HMR_7390 [lysosome] -> keratan sulfate I, degradation product 14 [lysosome] + N-acetylglucosamine [lysosome] | several | - | HEXA | -
(arm) | 2 H2O + keratan sulfate I, degradation product 12 -> pmet_HMR_7391 | lysosome | - | HEXB or HEXD or HEXA | -
(No1) | 2.0032e-07 prot_P07686 [extracellular] + pmet_HMR_7391 [lysosome] -> H+ [lysosome] + keratan sulfate I, degradation product 14 [lysosome] + N-acetylglucosamine [lysosome] + sulfate [lysosome] | several | - | HEXB | -
(No2) | 2.0032e-07 prot_Q8WVB3 [extracellular] + pmet_HMR_7391 [lysosome] -> H+ [lysosome] + keratan sulfate I, degradation product 14 [lysosome] + N-acetylglucosamine [lysosome] + sulfate [lysosome] | several | - | HEXD | -
(No3) | 2.0032e-07 prot_P06865 [extracellular] + pmet_HMR_7391 [lysosome] -> H+ [lysosome] + keratan sulfate I, degradation product 14 [lysosome] + N-acetylglucosamine [lysosome] + sulfate [lysosome] | several | - | HEXA | -
(No2) | 1.5632e-07 prot_P16278 [extracellular] + 1.5632e-07 prot_P10619 [extracellular] + 1.5632e-07 prot_Q99519 [extracellular] + 1.5632e-07 prot_P34059 [extracellular] + pmet_HMR_7388 [lysosome] -> galactose [lysosome] + keratan sulfate I, degradation product 12 [lysosome] | several | - | NEU1 | -
(No2) | 2.0032e-07 prot_Q8WVB3 [extracellular] + pmet_HMR_7386 [lysosome] -> keratan sulfate I, degradation product 11 [lysosome] + N-acetylglucosamine [lysosome] | several | - | HEXD | -
(No3) | 2.0032e-07 prot_P06865 [extracellular] + pmet_HMR_7386 [lysosome] -> keratan sulfate I, degradation product 11 [lysosome] + N-acetylglucosamine [lysosome] | several | - | HEXA | -
(arm) | 2 H2O + keratan sulfate I, degradation product 9 -> pmet_HMR_7387 | lysosome | - | HEXB or HEXD or HEXA | -
(No1) | 2.0032e-07 prot_P07686 [extracellular] + pmet_HMR_7387 [lysosome] -> H+ [lysosome] + keratan sulfate I, degradation product 11 [lysosome] + N-acetylglucosamine [lysosome] + sulfate [lysosome] | several | - | HEXB | -
(No2) | 2.0032e-07 prot_Q8WVB3 [extracellular] + pmet_HMR_7387 [lysosome] -> H+ [lysosome] + keratan sulfate I, degradation product 11 [lysosome] + N-acetylglucosamine [lysosome] + sulfate [lysosome] | several | - | HEXD | -
(No3) | 2.0032e-07 prot_P06865 [extracellular] + pmet_HMR_7387 [lysosome] -> H+ [lysosome] + keratan sulfate I, degradation product 11 [lysosome] + N-acetylglucosamine [lysosome] + sulfate [lysosome] | several | - | HEXA | -
(No2) | 1.5632e-07 prot_P16278 [extracellular] + 1.5632e-07 prot_P10619 [extracellular] + 1.5632e-07 prot_Q99519 [extracellular] + 1.5632e-07 prot_P34059 [extracellular] + pmet_HMR_7384 [lysosome] -> galactose [lysosome] + keratan sulfate I, degradation product 9 [lysosome] | several | - | NEU1 | -
(No2) | 2.0032e-07 prot_Q8WVB3 [extracellular] + pmet_HMR_7383 [lysosome] -> keratan sulfate I, degradation product 8 [lysosome] + 2 N-acetylglucosamine [lysosome] | several | - | HEXD | -
(No3) | 2.0032e-07 prot_P06865 [extracellular] + pmet_HMR_7383 [lysosome] -> keratan sulfate I, degradation product 8 [lysosome] + 2 N-acetylglucosamine [lysosome] | several | - | HEXA | -
(arm) | 3 H2O + keratan sulfate I, degradation product 6 -> pmet_HMR_7382 | lysosome | - | HEXB or HEXD or HEXA | -
(No1) | 2.0032e-07 prot_P07686 [extracellular] + pmet_HMR_7382 [lysosome] -> H+ [lysosome] + keratan sulfate I, degradation product 8 [lysosome] + 2 N-acetylglucosamine [lysosome] + sulfate [lysosome] | several | - | HEXB | -
(No2) | 2.0032e-07 prot_Q8WVB3 [extracellular] + pmet_HMR_7382 [lysosome] -> H+ [lysosome] + keratan sulfate I, degradation product 8 [lysosome] + 2 N-acetylglucosamine [lysosome] + sulfate [lysosome] | several | - | HEXD | -
(No3) | 2.0032e-07 prot_P06865 [extracellular] + pmet_HMR_7382 [lysosome] -> H+ [lysosome] + keratan sulfate I, degradation product 8 [lysosome] + 2 N-acetylglucosamine [lysosome] + sulfate [lysosome] | several | - | HEXA | -
(No2) | 1.5632e-07 prot_P16278 [extracellular] + 1.5632e-07 prot_P10619 [extracellular] + 1.5632e-07 prot_Q99519 [extracellular] + 1.5632e-07 prot_P34059 [extracellular] + pmet_HMR_7380 [lysosome] -> 2 galactose [lysosome] + keratan sulfate I, degradation product 6 [lysosome] | several | - | NEU1 | -
(No2) | 1.5632e-07 prot_P16278 [extracellular] + 1.5632e-07 prot_P10619 [extracellular] + 1.5632e-07 prot_Q99519 [extracellular] + 1.5632e-07 prot_P34059 [extracellular] + pmet_HMR_7379 [lysosome] -> H+ [lysosome] + keratan sulfate I, degradation product 5 [lysosome] + sulfate [lysosome] | several | - | NEU1 | -
(No2) | 1.5632e-07 prot_P16278 [extracellular] + 1.5632e-07 prot_P10619 [extracellular] + 1.5632e-07 prot_Q99519 [extracellular] + 1.5632e-07 prot_P34059 [extracellular] + pmet_HMR_7378 [lysosome] -> keratan sulfate I, degradation product 4 [lysosome] + N-acetylneuraminate [lysosome] | several | - | NEU1 | -
(No2) | 1.6244e-05 prot_P04066 [extracellular] + pmet_HMR_7375 [lysosome] -> 6-deoxy-L-galactose [lysosome] + keratan sulfate I, degradation product 1 [lysosome] | several | - | FUCA1 | -
(arm) | H2O + keratan sulfate II (core 2-linked) -> pmet_HMR_7455 | lysosome | - | (ENSG00000184494 or NEU1 or ENSG00000223957 or ENSG00000227129 or ENSG00000227315 or ENSG00000228691 or ENSG00000234343 or ENSG00000234846) and CTSA and GALNS and GLB1 | -
(No1) | 1.2077e-05 prot_Q99519 [extracellular] + pmet_HMR_7455 [lysosome] -> keratan sulfate II (core 2-linked), degradation product 1 [lysosome] + N-acetylneuraminate [lysosome] | several | - | ENSG00000184494 | -
(arm) | H2O + keratan sulfate II (core 2-linked), degradation product 1 -> pmet_HMR_7456 | lysosome | - | (ENSG00000184494 or NEU1 or ENSG00000223957 or ENSG00000227129 or ENSG00000227315 or ENSG00000228691 or ENSG00000234343 or ENSG00000234846) and CTSA and GALNS and GLB1 | -
(No1) | 1.2077e-05 prot_Q99519 [extracellular] + pmet_HMR_7456 [lysosome] -> H+ [lysosome] + keratan sulfate II (core 2-linked), degradation product 2 [lysosome] + sulfate [lysosome] | several | - | ENSG00000184494 | -
(arm) | 2 H2O + keratan sulfate II (core 2-linked), degradation product 2 -> pmet_HMR_7457 | lysosome | - | (ENSG00000184494 or NEU1 or ENSG00000223957 or ENSG00000227129 or ENSG00000227315 or ENSG00000228691 or ENSG00000234343 or ENSG00000234846) and CTSA and GALNS and GLB1 | -
(No1) | 1.2077e-05 prot_Q99519 [extracellular] + pmet_HMR_7457 [lysosome] -> 2 galactose [lysosome] + keratan sulfate II (core 2-linked), degradation product 3 [lysosome] | several | - | ENSG00000184494 | -
(No1) | H2O [lysosome] + keratan sulfate II (core 2-linked), degradation product 3 [lysosome] + 0.00018077 prot_P15586 [extracellular] -> H+ [lysosome] + keratan sulfate II (core 2-linked), degradation product 4 [lysosome] + sulfate [lysosome] | several | - | GNS | -
(arm) | H2O + keratan sulfate II (core 2-linked), degradation product 4 -> pmet_HMR_7460 | lysosome | - | HEXB or HEXD or HEXA | -
(No1) | 2.0032e-07 prot_P07686 [extracellular] + pmet_HMR_7460 [lysosome] -> keratan sulfate II (core 2-linked), degradation product 5 [lysosome] + N-acetylglucosamine [lysosome] | several | - | HEXB | -
(arm) | H2O + keratan sulfate II (core 2-linked), degradation product 5 -> pmet_HMR_7461 | lysosome | - | (ENSG00000184494 or NEU1 or ENSG00000223957 or ENSG00000227129 or ENSG00000227315 or ENSG00000228691 or ENSG00000234343 or ENSG00000234846) and CTSA and GALNS and GLB1 | -
(No1) | 1.2077e-05 prot_Q99519 [extracellular] + pmet_HMR_7461 [lysosome] -> galactose [lysosome] + keratan sulfate II (core 2-linked), degradation product 6 [lysosome] | several | - | ENSG00000184494 | -
(arm) | 2 H2O + keratan sulfate II (core 2-linked), degradation product 6 -> pmet_HMR_7462 | lysosome | - | HEXB or HEXD or HEXA | -
(No1) | 2.0032e-07 prot_P07686 [extracellular] + pmet_HMR_7462 [lysosome] -> H+ [lysosome] + keratan sulfate II (core 2-linked), degradation product 8 [lysosome] + N-acetylglucosamine [lysosome] + sulfate [lysosome] | several | - | HEXB | -
(arm) | H2O + keratan sulfate II (core 2-linked), degradation product 8 -> pmet_HMR_7465 | lysosome | - | (ENSG00000184494 or NEU1 or ENSG00000223957 or ENSG00000227129 or ENSG00000227315 or ENSG00000228691 or ENSG00000234343 or ENSG00000234846) and CTSA and GALNS and GLB1 | -
(No1) | 1.2077e-05 prot_Q99519 [extracellular] + pmet_HMR_7465 [lysosome] -> galactose [lysosome] + keratan sulfate II (core 2-linked), degradation product 9 [lysosome] | several | - | ENSG00000184494 | -
(arm) | H2O + keratan sulfate II (core 2-linked), degradation product 9 -> pmet_HMR_7466 | lysosome | - | HEXB or HEXD or HEXA | -
(No1) | 2.0032e-07 prot_P07686 [extracellular] + pmet_HMR_7466 [lysosome] -> F1alpha [lysosome] + N-acetylglucosamine [lysosome] | several | - | HEXB | -
(arm) | F1alpha + H2O -> pmet_HMR_7467 | lysosome | - | (ENSG00000184494 or NEU1 or ENSG00000223957 or ENSG00000227129 or ENSG00000227315 or ENSG00000228691 or ENSG00000234343 or ENSG00000234846) and CTSA and GALNS and GLB1 | -
(No1) | 1.2077e-05 prot_Q99519 [extracellular] + pmet_HMR_7467 [lysosome] -> core 6 [lysosome] + galactose [lysosome] | several | - | ENSG00000184494 | -
HMR_7468 | core 6 + H2O -> N-acetylglucosamine + Tn-antigen | lysosome | - | - | -
(No1) | H+ [lysosome] + Tn-antigen [lysosome] + UDP [lysosome] + 1.7042e-05 prot_P17050 [extracellular] -> L-serine [lysosome] + UDP-N-acetyl-D-galactosamine [lysosome] | several | - | NAGA | -
N-Acetylgalactosaminidase, Alpha- (No1) | H+ [lysosome] + Tn-antigen [lysosome] + UDP [lysosome] + 1.7042e-05 prot_P17050 [extracellular] -> UDP-N-acetyl-D-galactosamine [lysosome] + Protein-Linked Serine Or Threonine Residue (O-Glycosylation Site) [lysosome] | several | - | NAGA | -
(No2) | 1.5632e-07 prot_P16278 [extracellular] + 1.5632e-07 prot_P10619 [extracellular] + 1.5632e-07 prot_Q99519 [extracellular] + 1.5632e-07 prot_P34059 [extracellular] + pmet_HMR_7467 [lysosome] -> core 6 [lysosome] + galactose [lysosome] | several | - | NEU1 | -
(No2) | 2.0032e-07 prot_Q8WVB3 [extracellular] + pmet_HMR_7466 [lysosome] -> F1alpha [lysosome] + N-acetylglucosamine [lysosome] | several | - | HEXD | -
(No3) | 2.0032e-07 prot_P06865 [extracellular] + pmet_HMR_7466 [lysosome] -> F1alpha [lysosome] + N-acetylglucosamine [lysosome] | several | - | HEXA | -
(No2) | 1.5632e-07 prot_P16278 [extracellular] + 1.5632e-07 prot_P10619 [extracellular] + 1.5632e-07 prot_Q99519 [extracellular] + 1.5632e-07 prot_P34059 [extracellular] + pmet_HMR_7465 [lysosome] -> galactose [lysosome] + keratan sulfate II (core 2-linked), degradation product 9 [lysosome] | several | - | NEU1 | -
(No2) | 2.0032e-07 prot_Q8WVB3 [extracellular] + pmet_HMR_7462 [lysosome] -> H+ [lysosome] + keratan sulfate II (core 2-linked), degradation product 8 [lysosome] + N-acetylglucosamine [lysosome] + sulfate [lysosome] | several | - | HEXD | -
(No3) | 2.0032e-07 prot_P06865 [extracellular] + pmet_HMR_7462 [lysosome] -> H+ [lysosome] + keratan sulfate II (core 2-linked), degradation product 8 [lysosome] + N-acetylglucosamine [lysosome] + sulfate [lysosome] | several | - | HEXA | -
(No1) | H2O [lysosome] + keratan sulfate II (core 2-linked), degradation product 6 [lysosome] + 0.00018077 prot_P15586 [extracellular] -> H+ [lysosome] + keratan sulfate II (core 2-linked), degradation product 7 [lysosome] + sulfate [lysosome] | several | - | GNS | -
(arm) | H2O + keratan sulfate II (core 2-linked), degradation product 7 -> pmet_HMR_7464 | lysosome | - | HEXB or HEXD or HEXA | -
(No1) | 2.0032e-07 prot_P07686 [extracellular] + pmet_HMR_7464 [lysosome] -> keratan sulfate II (core 2-linked), degradation product 8 [lysosome] + N-acetylglucosamine [lysosome] | several | - | HEXB | -
(No2) | 2.0032e-07 prot_Q8WVB3 [extracellular] + pmet_HMR_7464 [lysosome] -> keratan sulfate II (core 2-linked), degradation product 8 [lysosome] + N-acetylglucosamine [lysosome] | several | - | HEXD | -
(No3) | 2.0032e-07 prot_P06865 [extracellular] + pmet_HMR_7464 [lysosome] -> keratan sulfate II (core 2-linked), degradation product 8 [lysosome] + N-acetylglucosamine [lysosome] | several | - | HEXA | -
(No2) | 1.5632e-07 prot_P16278 [extracellular] + 1.5632e-07 prot_P10619 [extracellular] + 1.5632e-07 prot_Q99519 [extracellular] + 1.5632e-07 prot_P34059 [extracellular] + pmet_HMR_7461 [lysosome] -> galactose [lysosome] + keratan sulfate II (core 2-linked), degradation product 6 [lysosome] | several | - | NEU1 | -
(No2) | 2.0032e-07 prot_Q8WVB3 [extracellular] + pmet_HMR_7460 [lysosome] -> keratan sulfate II (core 2-linked), degradation product 5 [lysosome] + N-acetylglucosamine [lysosome] | several | - | HEXD | -
(No3) | 2.0032e-07 prot_P06865 [extracellular] + pmet_HMR_7460 [lysosome] -> keratan sulfate II (core 2-linked), degradation product 5 [lysosome] + N-acetylglucosamine [lysosome] | several | - | HEXA | -
(arm) | 2 H2O + keratan sulfate II (core 2-linked), degradation product 3 -> pmet_HMR_7459 | lysosome | - | HEXB or HEXD or HEXA | -
(No1) | 2.0032e-07 prot_P07686 [extracellular] + pmet_HMR_7459 [lysosome] -> H+ [lysosome] + keratan sulfate II (core 2-linked), degradation product 5 [lysosome] + N-acetylglucosamine [lysosome] + sulfate [lysosome] | several | - | HEXB | -
(No2) | 2.0032e-07 prot_Q8WVB3 [extracellular] + pmet_HMR_7459 [lysosome] -> H+ [lysosome] + keratan sulfate II (core 2-linked), degradation product 5 [lysosome] + N-acetylglucosamine [lysosome] + sulfate [lysosome] | several | - | HEXD | -
(No3) | 2.0032e-07 prot_P06865 [extracellular] + pmet_HMR_7459 [lysosome] -> H+ [lysosome] + keratan sulfate II (core 2-linked), degradation product 5 [lysosome] + N-acetylglucosamine [lysosome] + sulfate [lysosome] | several | - | HEXA | -
(No2) | 1.5632e-07 prot_P16278 [extracellular] + 1.5632e-07 prot_P10619 [extracellular] + 1.5632e-07 prot_Q99519 [extracellular] + 1.5632e-07 prot_P34059 [extracellular] + pmet_HMR_7457 [lysosome] -> 2 galactose [lysosome] + keratan sulfate II (core 2-linked), degradation product 3 [lysosome] | several | - | NEU1 | -
(No2) | 1.5632e-07 prot_P16278 [extracellular] + 1.5632e-07 prot_P10619 [extracellular] + 1.5632e-07 prot_Q99519 [extracellular] + 1.5632e-07 prot_P34059 [extracellular] + pmet_HMR_7456 [lysosome] -> H+ [lysosome] + keratan sulfate II (core 2-linked), degradation product 2 [lysosome] + sulfate [lysosome] | several | - | NEU1 | -
(No2) | 1.5632e-07 prot_P16278 [extracellular] + 1.5632e-07 prot_P10619 [extracellular] + 1.5632e-07 prot_Q99519 [extracellular] + 1.5632e-07 prot_P34059 [extracellular] + pmet_HMR_7455 [lysosome] -> keratan sulfate II (core 2-linked), degradation product 1 [lysosome] + N-acetylneuraminate [lysosome] | several | - | NEU1 | -
(arm) | H2O + keratan sulfate II (core 4-linked) -> pmet_HMR_7484 | lysosome | - | (ENSG00000184494 or NEU1 or ENSG00000223957 or ENSG00000227129 or ENSG00000227315 or ENSG00000228691 or ENSG00000234343 or ENSG00000234846) and CTSA and GALNS and GLB1 | -
(No1) | 1.2077e-05 prot_Q99519 [extracellular] + pmet_HMR_7484 [lysosome] -> keratan sulfate II (core 4-linked), degradation product 1 [lysosome] + N-acetylneuraminate [lysosome] | several | - | ENSG00000184494 | -
(arm) | H2O + keratan sulfate II (core 4-linked), degradation product 1 -> pmet_HMR_7485 | lysosome | - | (ENSG00000184494 or NEU1 or ENSG00000223957 or ENSG00000227129 or ENSG00000227315 or ENSG00000228691 or ENSG00000234343 or ENSG00000234846) and CTSA and GALNS and GLB1 | -
(No1) | 1.2077e-05 prot_Q99519 [extracellular] + pmet_HMR_7485 [lysosome] -> H+ [lysosome] + keratan sulfate II (core 4-linked), degradation product 2 [lysosome] + sulfate [lysosome] | several | - | ENSG00000184494 | -
(arm) | 2 H2O + keratan sulfate II (core 4-linked), degradation product 2 -> pmet_HMR_7486 | lysosome | - | (ENSG00000184494 or NEU1 or ENSG00000223957 or ENSG00000227129 or ENSG00000227315 or ENSG00000228691 or ENSG00000234343 or ENSG00000234846) and CTSA and GALNS and GLB1 | -
(No1) | 1.2077e-05 prot_Q99519 [extracellular] + pmet_HMR_7486 [lysosome] -> 2 galactose [lysosome] + keratan sulfate II (core 4-linked), degradation product 3 [lysosome] | several | - | ENSG00000184494 | -
(No1) | H2O [lysosome] + keratan sulfate II (core 4-linked), degradation product 3 [lysosome] + 0.00018077 prot_P15586 [extracellular] -> H+ [lysosome] + keratan sulfate II (core 4-linked), degradation product 4 [lysosome] + sulfate [lysosome] | several | - | GNS | -
(arm) | 2 H2O + keratan sulfate II (core 4-linked), degradation product 4 -> pmet_HMR_7489 | lysosome | - | HEXB or HEXD or HEXA | -
(No1) | 2.0032e-07 prot_P07686 [extracellular] + pmet_HMR_7489 [lysosome] -> keratan sulfate II (core 2-linked), degradation product 5 [lysosome] + 2 N-acetylglucosamine [lysosome] | several | - | HEXB | -
(No2) | 2.0032e-07 prot_Q8WVB3 [extracellular] + pmet_HMR_7489 [lysosome] -> keratan sulfate II (core 2-linked), degradation product 5 [lysosome] + 2 N-acetylglucosamine [lysosome] | several | - | HEXD | -
(No3) | 2.0032e-07 prot_P06865 [extracellular] + pmet_HMR_7489 [lysosome] -> keratan sulfate II (core 2-linked), degradation product 5 [lysosome] + 2 N-acetylglucosamine [lysosome] | several | - | HEXA | -
(arm) | 3 H2O + keratan sulfate II (core 4-linked), degradation product 3 -> pmet_HMR_7488 | lysosome | - | HEXB or HEXD or HEXA | -
(No1) | 2.0032e-07 prot_P07686 [extracellular] + pmet_HMR_7488 [lysosome] -> H+ [lysosome] + keratan sulfate II (core 2-linked), degradation product 5 [lysosome] + 2 N-acetylglucosamine [lysosome] + sulfate [lysosome] | several | - | HEXB | -
(No2) | 2.0032e-07 prot_Q8WVB3 [extracellular] + pmet_HMR_7488 [lysosome] -> H+ [lysosome] + keratan sulfate II (core 2-linked), degradation product 5 [lysosome] + 2 N-acetylglucosamine [lysosome] + sulfate [lysosome] | several | - | HEXD | -
(No3) | 2.0032e-07 prot_P06865 [extracellular] + pmet_HMR_7488 [lysosome] -> H+ [lysosome] + keratan sulfate II (core 2-linked), degradation product 5 [lysosome] + 2 N-acetylglucosamine [lysosome] + sulfate [lysosome] | several | - | HEXA | -
(No2) | 1.5632e-07 prot_P16278 [extracellular] + 1.5632e-07 prot_P10619 [extracellular] + 1.5632e-07 prot_Q99519 [extracellular] + 1.5632e-07 prot_P34059 [extracellular] + pmet_HMR_7486 [lysosome] -> 2 galactose [lysosome] + keratan sulfate II (core 4-linked), degradation product 3 [lysosome] | several | - | NEU1 | -
(No2) | 1.5632e-07 prot_P16278 [extracellular] + 1.5632e-07 prot_P10619 [extracellular] + 1.5632e-07 prot_Q99519 [extracellular] + 1.5632e-07 prot_P34059 [extracellular] + pmet_HMR_7485 [lysosome] -> H+ [lysosome] + keratan sulfate II (core 4-linked), degradation product 2 [lysosome] + sulfate [lysosome] | several | - | NEU1 | -
(No2) | 1.5632e-07 prot_P16278 [extracellular] + 1.5632e-07 prot_P10619 [extracellular] + 1.5632e-07 prot_Q99519 [extracellular] + 1.5632e-07 prot_P34059 [extracellular] + pmet_HMR_7484 [lysosome] -> keratan sulfate II (core 4-linked), degradation product 1 [lysosome] + N-acetylneuraminate [lysosome] | several | - | NEU1 | -

Subsystem: Keratan sulfate degradation